Pathway: Biosynthesis of cofactors - Escherichia coli JJ1886 (part 2 of 2)
KEGG pathway ecoj01240
Organism: Escherichia coli JJ1886 (Prokaryotes > Bacteria > Enterobacteria > Escherichia)
Genes are placed on KEGG's reference pathway by orthology. The organism may not use every step.

## Pyridoxal phosphate biosynthesis, erythrose-4P => pyridoxal-P (module M00124, complete in this genome)
Step 3: 2-Oxo-3-hydroxy-4-phosphobutanoate <=> O-Phospho-4-hydroxy-L-threonine. O-Phospho-4-hydroxy-L-threonine + 2-Oxoglutarate <=> 2-Oxo-3-hydroxy-4-phosphobutanoate + L-Glutamate (R05085, EC 2.6.1.52). Catalysed by phosphoserine aminotransferase: P423_04755.
Step 4: O-Phospho-4-hydroxy-L-threonine => 2-Amino-3-oxo-4-phosphonooxybutyrate. O-Phospho-4-hydroxy-L-threonine + NAD+ <=> 2-Amino-3-oxo-4-phosphonooxybutyrate + NADH + H+ (R05681, EC 1.1.1.262). Catalysed by 4-hydroxythreonine-4-phosphate dehydrogenase: pdxA (P423_00270), P423_23780.
Step 5: 2-Amino-3-oxo-4-phosphonooxybutyrate => 3-Amino-2-oxopropyl phosphate. 2-Amino-3-oxo-4-phosphonooxybutyrate <=> 3-Amino-2-oxopropyl phosphate + CO2 (R07406, EC 1.1.1.262). Catalysed by 4-hydroxythreonine-4-phosphate dehydrogenase: pdxA, P423_23780.
Step 6: 3-Amino-2-oxopropyl phosphate => Pyridoxine phosphate. 3-Amino-2-oxopropyl phosphate + 1-Deoxy-D-xylulose 5-phosphate <=> Pyridoxine phosphate + Orthophosphate + 2 H2O (R05838, EC 2.6.99.2). Catalysed by pyridoxine 5-phosphate synthase: P423_14025.
Step 7: Pyridoxine phosphate => Pyridoxal phosphate. Pyridoxine phosphate + Oxygen <=> Hydrogen peroxide + Pyridoxal phosphate (R00278, EC 1.4.3.5). Catalysed by pyridoxamine 5'-phosphate oxidase: P423_08765.

## De novo pyrimidine biosynthesis, glutamine (+ PRPP) => UMP (module M00051, complete in this genome)
Step 1: L-Glutamine => Carbamoyl phosphate. 2 ATP + L-Glutamine + HCO3- + H2O <=> 2 ADP + Orthophosphate + L-Glutamate + Carbamoyl phosphate (R00575, EC 6.3.5.5). Catalysed by carbamoyl-phosphate synthase large subunit: carB (P423_00165); carbamoyl-phosphate synthase small subunit: P423_00160.
Step 2: Carbamoyl phosphate => N-Carbamoyl-L-aspartate. Carbamoyl phosphate + L-Aspartate <=> Orthophosphate + N-Carbamoyl-L-aspartate (R01397, EC 2.1.3.2). Catalysed by aspartate carbamoyltransferase catalytic subunit: P423_23640; aspartate carbamoyltransferase regulatory subunit: P423_23635.
Step 3: N-Carbamoyl-L-aspartate => (S)-Dihydroorotate. (S)-Dihydroorotate + H2O <=> N-Carbamoyl-L-aspartate (R01993, EC 3.5.2.3). Catalysed by dihydroorotase: P423_05725.
Step 4: (S)-Dihydroorotate => Orotate. (S)-Dihydroorotate + Quinone <=> Orotate + Hydroquinone (R01868, EC 1.3.5.2). Catalysed by dihydroorotate dehydrogenase: P423_05205.
Step 5: Orotate + 5-Phospho-alpha-D-ribose 1-diphosphate => Orotidine 5'-phosphate. Orotidine 5'-phosphate + Diphosphate <=> Orotate + 5-Phospho-alpha-D-ribose 1-diphosphate (R01870, EC 2.4.2.10). Catalysed by orotate phosphoribosyltransferase: pyrE (P423_20225).
Step 6: Orotidine 5'-phosphate => UMP. Orotidine 5'-phosphate <=> UMP + CO2 (R00965, EC 4.1.1.23). Catalysed by orotidine-5'-phosphate decarboxylase: P423_07570.

## Pyrimidine ribonucleotide biosynthesis, UMP => UDP/UTP,CDP/CTP (module M00052, complete in this genome)
Step 1: UMP <=> UDP. ATP + UMP <=> ADP + UDP (R00158, EC 2.7.4.22). Catalysed by uridylate kinase: P423_00915.
Step 2: UDP <=> UTP. ATP + UDP <=> ADP + UTP (R00156, EC 2.7.4.6). Catalysed by nucleoside-diphosphate kinase: P423_13820.
Step 3: UTP => CTP. ATP + UTP + Ammonia <=> ADP + Orthophosphate + CTP (R00571, EC 6.3.4.2). Catalysed by CTP synthase: pyrG (P423_15215). Alternatively: ATP + UTP + L-Glutamine + H2O <=> ADP + Orthophosphate + CTP + L-Glutamate (R00573, EC 6.3.4.2). Catalysed by CTP synthase: pyrG.
Step 4: CTP <=> CDP. ATP + CDP <=> ADP + CTP (R00570, EC 2.7.4.6). Catalysed by nucleoside-diphosphate kinase: P423_13820.

## NAD biosynthesis, aspartate => quinolinate => NAD (module M00115, complete in this genome)
Step 1: L-Aspartate => Iminoaspartate. L-Aspartate + Oxygen <=> Iminoaspartate + Hydrogen peroxide (R00481, EC 1.4.3.16). Catalysed by L-aspartate oxidase: P423_14075.
Step 2: Iminoaspartate => Quinolinate. Quinolinate + 2 H2O + Orthophosphate <=> Iminoaspartate + Glycerone phosphate (R04292, EC 2.5.1.72). Catalysed by quinolinate synthase: P423_03705.
Step 3: Quinolinate => Nicotinate D-ribonucleotide. Nicotinate D-ribonucleotide + Diphosphate + CO2 <=> Quinolinate + 5-Phospho-alpha-D-ribose 1-diphosphate (R03348, EC 2.4.2.19). Catalysed by nicotinate-nucleotide pyrophosphorylase (carboxylating): P423_00550.
Step 4: Nicotinate D-ribonucleotide => Deamino-NAD+. ATP + Nicotinate D-ribonucleotide <=> Diphosphate + Deamino-NAD+ (R03005, EC 2.7.7.18). Catalysed by nicotinate-nucleotide adenylyltransferase: P423_03135.
Step 5: Deamino-NAD+ => NAD+. ATP + Deamino-NAD+ + Ammonia <=> AMP + Diphosphate + NAD+ (R00189, EC 6.3.1.5). Catalysed by NAD+ synthase: nadE (P423_09260).

## Pantothenate biosynthesis, valine/L-aspartate => pantothenate (module M00119, complete in this genome)
Step 1: L-Valine <=> 3-Methyl-2-oxobutanoic acid. L-Valine + 2-Oxoglutarate <=> 3-Methyl-2-oxobutanoic acid + L-Glutamate (R01214, EC 2.6.1.42). Catalysed by branched-chain amino acid aminotransferase: P423_20880.
Step 2: 3-Methyl-2-oxobutanoic acid => 2-Dehydropantoate. 5,10-Methylenetetrahydrofolate + 3-Methyl-2-oxobutanoic acid + H2O <=> Tetrahydrofolate + 2-Dehydropantoate (R01226, EC 2.1.2.11). Catalysed by 3-methyl-2-oxobutanoate hydroxymethyltransferase: panB (P423_00720).
Step 3: 2-Dehydropantoate => (R)-Pantoate. (R)-Pantoate + NADP+ <=> 2-Dehydropantoate + NADPH + H+ (R02472, EC 1.1.1.169). Catalysed by 2-dehydropantoate 2-reductase: P423_02160.
Step 4: New starting compound: L-Aspartate => beta-Alanine. L-Aspartate <=> beta-Alanine + CO2 (R00489, EC 4.1.1.11). Catalysed by aspartate 1-decarboxylase: P423_00700.
Step 5: (R)-Pantoate + beta-Alanine => Pantothenate. ATP + (R)-Pantoate + beta-Alanine <=> AMP + Diphosphate + Pantothenate (R02473, EC 6.3.2.1). Catalysed by pantoate--beta-alanine ligase: panC (P423_00715).

## Coenzyme A biosynthesis, pantothenate => CoA (module M00120, complete in this genome)
Step 1: Pantothenate => D-4'-Phosphopantothenate. ATP + Pantothenate <=> ADP + D-4'-Phosphopantothenate (R03018, EC 2.7.1.33). Catalysed by type I pantothenate kinase: P423_22045.
Step 2: D-4'-Phosphopantothenate => (R)-4'-Phosphopantothenoyl-L-cysteine. CTP + D-4'-Phosphopantothenate + L-Cysteine <=> CMP + Diphosphate + (R)-4'-Phosphopantothenoyl-L-cysteine (R04231, EC 6.3.2.5). Catalysed by phosphopantothenoylcysteine decarboxylase / phosphopantothenate---cysteine ligase: P423_20210.
Step 3: (R)-4'-Phosphopantothenoyl-L-cysteine => Pantetheine 4'-phosphate. (R)-4'-Phosphopantothenoyl-L-cysteine <=> Pantetheine 4'-phosphate + CO2 (R03269, EC 4.1.1.36). Catalysed by phosphopantothenoylcysteine decarboxylase / phosphopantothenate---cysteine ligase: P423_20210.
Step 4: Pantetheine 4'-phosphate => Dephospho-CoA. ATP + Pantetheine 4'-phosphate <=> Diphosphate + Dephospho-CoA (R03035, EC 2.7.7.3). Catalysed by pantetheine-phosphate adenylyltransferase: coaD (P423_20180).
Step 5: Dephospho-CoA => CoA. ATP + Dephospho-CoA <=> ADP + CoA (R00130, EC 2.7.1.24). Catalysed by dephospho-CoA kinase: coaE (P423_00525).

## Biotin biosynthesis, pimeloyl-ACP/CoA => biotin (module M00123, complete in this genome)
Step 1: Pimeloyl-[acyl-carrier protein] => 8-Amino-7-oxononanoate. Pimeloyl-[acyl-carrier protein] + L-Alanine <=> 8-Amino-7-oxononanoate + Acyl-carrier protein + CO2 (R10124, EC 2.3.1.47). Catalysed by 8-amino-7-oxononanoate synthase: P423_03840, P423_16830.
Step 2: New starting compound: Pimeloyl-CoA => 8-Amino-7-oxononanoate. Pimeloyl-CoA + L-Alanine <=> 8-Amino-7-oxononanoate + CoA + CO2 (R03210, EC 2.3.1.47). Catalysed by 8-amino-7-oxononanoate synthase: P423_03840, P423_16830.
Step 3: 8-Amino-7-oxononanoate => 7,8-Diaminononanoate. S-Adenosyl-L-methionine + 8-Amino-7-oxononanoate <=> S-Adenosyl-4-methylthio-2-oxobutanoate + 7,8-Diaminononanoate (R03231, EC 2.6.1.62). Catalysed by adenosylmethionine---8-amino-7-oxononanoate aminotransferase: P423_03830.
Step 4: 7,8-Diaminononanoate => Dethiobiotin. ATP + 7,8-Diaminononanoate + CO2 <=> ADP + Orthophosphate + Dethiobiotin (R03182, EC 6.3.3.3). Catalysed by dethiobiotin synthetase: bioD (P423_03850), bioD (P423_08530).
Step 5: Dethiobiotin => Biotin. Dethiobiotin + Sulfur donor + 2 S-Adenosyl-L-methionine + 2 e- + 2 H+ <=> Biotin + 2 L-Methionine + 2 5'-Deoxyadenosine (R01078, EC 2.8.1.6). Catalysed by biotin synthase: P423_03835.

## Molybdenum cofactor biosynthesis, GTP => molybdenum cofactor (module M00880, complete in this genome)
Step 1: GTP => (8S)-3',8-Cyclo-7,8-dihydroguanosine 5'-triphosphate. GTP + S-Adenosyl-L-methionine + Reduced acceptor <=> (8S)-3',8-Cyclo-7,8-dihydroguanosine 5'-triphosphate + 5'-Deoxyadenosine + L-Methionine + Acceptor (R09394, EC 4.1.99.22). Catalysed by GTP 3',8-cyclase: moaA (P423_03865).
Step 2: (8S)-3',8-Cyclo-7,8-dihydroguanosine 5'-triphosphate => Precursor Z. (8S)-3',8-Cyclo-7,8-dihydroguanosine 5'-triphosphate + H2O <=> Precursor Z + Diphosphate (R11372, EC 4.6.1.17). Catalysed by cyclic pyranopterin monophosphate synthase: moaC (P423_03875).
Step 3: Precursor Z => Molybdopterin. Precursor Z + 2 Thiocarboxy-[sulfur-carrier protein] <=> Molybdopterin + 2 Sulfur-carrier protein (R09395, EC 2.8.1.12). Catalysed by molybdopterin synthase catalytic subunit: moaE (P423_03885).
Step 4: Molybdopterin => Adenylated molybdopterin. ATP + Molybdopterin <=> Diphosphate + Adenylated molybdopterin (R09726, EC 2.7.7.75). Catalysed by molybdopterin adenylyltransferase: P423_03870; molybdopterin adenylyltransferase: mogA (P423_00040).
Step 5: Adenylated molybdopterin => Molybdoenzyme molybdenum cofactor. Adenylated molybdopterin + Molybdate <=> Molybdoenzyme molybdenum cofactor + AMP + H2O (R09735, EC 2.10.1.1). Catalysed by molybdopterin molybdotransferase: P423_04105.

## Adenine ribonucleotide biosynthesis, IMP => ADP,ATP (module M00049, complete in this genome)
Step 1: IMP => N6-(1,2-Dicarboxyethyl)-AMP. GTP + IMP + L-Aspartate <=> GDP + Orthophosphate + N6-(1,2-Dicarboxyethyl)-AMP (R01135, EC 6.3.4.4). Catalysed by adenylosuccinate synthase: P423_23260.
Step 2: N6-(1,2-Dicarboxyethyl)-AMP => AMP. N6-(1,2-Dicarboxyethyl)-AMP <=> Fumarate + AMP (R01083, EC 4.3.2.2). Catalysed by adenylosuccinate lyase: P423_06070.
Step 3: AMP => ADP. ATP + AMP <=> 2 ADP (R00127, EC 2.7.4.3). Catalysed by adenylate kinase: adk (P423_02410).
Step 4: ADP => ATP. ATP + NDP <=> ADP + Nucleoside triphosphate (R00331, EC 2.7.4.6). Catalysed by nucleoside-diphosphate kinase: P423_13820.

## Lipoic acid biosynthesis, plants and bacteria, octanoyl-ACP => dihydrolipoyl-E2/H (module M00881, complete in this genome)
Step 1: Octanoyl-[acp] => [Lipoyl-carrier protein E2]-N6-octanoyl-L-lysine. Octanoyl-[acp] + Lipoyl-carrier protein E2 <=> [Lipoyl-carrier protein E2]-N6-octanoyl-L-lysine + Acyl-carrier protein (R12427, EC 2.3.1.181). Catalysed by lipoyl(octanoyl) transferase: P423_03090.
Step 2: [Lipoyl-carrier protein E2]-N6-octanoyl-L-lysine => Enzyme N6-(dihydrolipoyl)lysine. [Lipoyl-carrier protein E2]-N6-octanoyl-L-lysine + [Fe-S] cluster scaffold protein carrying a [4Fe-4S]2+ cluster + 2 S-Adenosyl-L-methionine + 2 Reduced [2Fe-2S] ferredoxin + 8 H+ <=> Enzyme N6-(dihydrolipoyl)lysine + [Fe-S] cluster scaffold protein + 2 Hydrogen sulfide + 4 Fe2+ + 2 L-Methionine + 2 5'-Deoxyadenosine + 2 Oxidized [2Fe-2S] ferredoxin (R12423, EC 2.8.1.8). Catalysed by lipoyl synthase: P423_03080.
Step 3: From the substrate of step 1: Octanoyl-[acp] => [Glycine cleavage system H]-N6-octanoyl-L-lysine. Octanoyl-[acp] + Glycine cleavage system H <=> [Glycine cleavage system H]-N6-octanoyl-L-lysine + Acyl-carrier protein (R12428, EC 2.3.1.181). Catalysed by lipoyl(octanoyl) transferase: P423_03090.
Step 4: [Glycine cleavage system H]-N6-octanoyl-L-lysine => Dihydrolipoylprotein. [Glycine cleavage system H]-N6-octanoyl-L-lysine + [Fe-S] cluster scaffold protein carrying a [4Fe-4S]2+ cluster + 2 S-Adenosyl-L-methionine + 2 Reduced [2Fe-2S] ferredoxin + 8 H+ <=> Dihydrolipoylprotein + [Fe-S] cluster scaffold protein + 2 Hydrogen sulfide + 4 Fe2+ + 2 L-Methionine + 2 5'-Deoxyadenosine + 2 Oxidized [2Fe-2S] ferredoxin (R12424, EC 2.8.1.8). Catalysed by lipoyl synthase: P423_03080.

## Glutathione biosynthesis, glutamate => glutathione (module M00118, complete in this genome)
Step 1: L-Glutamate => gamma-L-Glutamyl-L-cysteine. ATP + L-Glutamate + L-Cysteine <=> ADP + Orthophosphate + gamma-L-Glutamyl-L-cysteine (R00894, EC 6.3.2.2). Catalysed by glutamate---cysteine ligase: P423_14720.
Step 2: gamma-L-Glutamyl-L-cysteine => Glutathione. ATP + gamma-L-Glutamyl-L-cysteine + Glycine <=> ADP + Orthophosphate + Glutathione (R00497, EC 6.3.2.3). Catalysed by glutathione synthase: P423_16165.

## Cobalamin biosynthesis, cobyrinate a,c-diamide => cobalamin (module M00122, partly present)
Step 1: Cob(II)yrinate a,c diamide => Adenosyl cobyrinate a,c diamide. 2 ATP + 2 Cob(II)yrinate a,c diamide + [Reduced NADPH---hemoprotein reductase] <=> 2 Triphosphate + 2 Adenosyl cobyrinate a,c diamide + [Oxidized NADPH---hemoprotein reductase] (R12184, EC 2.5.1.17). Catalysed by cob(I)alamin adenosyltransferase: P423_07500.
Step 2: Adenosyl cobyrinate a,c diamide => Adenosyl cobyrinate hexaamide. Reaction R05225. No gene is listed for this step.
Step 3: Adenosyl cobyrinate hexaamide => Adenosyl cobinamide. Reaction R07302. No gene is listed for this step.
Step 4: Adenosyl cobinamide => Adenosyl cobinamide phosphate. Adenosyl cobinamide + ATP <=> Adenosyl cobinamide phosphate + ADP (R05221, EC 2.7.1.156). Catalysed by adenosylcobinamide kinase / adenosylcobinamide-phosphate guanylyltransferase: cobU (P423_11170). Alternatively: Adenosyl cobinamide + GTP <=> Adenosyl cobinamide phosphate + GDP (R06558, EC 2.7.1.156). Catalysed by adenosylcobinamide kinase / adenosylcobinamide-phosphate guanylyltransferase: cobU.
Step 5: Adenosyl cobinamide phosphate => Adenosine-GDP-cobinamide. Adenosyl cobinamide phosphate + GTP <=> Adenosine-GDP-cobinamide + Diphosphate (R05222, EC 2.7.7.62). Catalysed by adenosylcobinamide kinase / adenosylcobinamide-phosphate guanylyltransferase: cobU.
Step 6: New starting compound: Dimethylbenzimidazole => N1-(5-Phospho-alpha-D-ribosyl)-5,6-dimethylbenzimidazole. Nicotinate D-ribonucleotide + Dimethylbenzimidazole <=> Nicotinate + N1-(5-Phospho-alpha-D-ribosyl)-5,6-dimethylbenzimidazole + H+ (R04148, EC 2.4.2.21). Catalysed by nicotinate-nucleotide--dimethylbenzimidazole phosphoribosyltransferase: cobT (P423_11160).
Step 7: N1-(5-Phospho-alpha-D-ribosyl)-5,6-dimethylbenzimidazole => alpha-Ribazole. N1-(5-Phospho-alpha-D-ribosyl)-5,6-dimethylbenzimidazole + H2O <=> alpha-Ribazole + Orthophosphate (R04594, EC 3.1.3.73). Catalysed by alpha-ribazole phosphatase: P423_03130.
Step 8: Adenosine-GDP-cobinamide + alpha-Ribazole => Cobamide coenzyme. Cobamide coenzyme + GMP <=> Adenosine-GDP-cobinamide + alpha-Ribazole (R05223, EC 2.7.8.26). Catalysed by adenosylcobinamide-GDP ribazoletransferase: cobS (P423_11165).

## C1-unit interconversion, prokaryotes (module M00140, partly present)
Step 1: Tetrahydrofolate => 5,10-Methylenetetrahydrofolate. 5,10-Methylenetetrahydrofolate + Glycine + H2O <=> Tetrahydrofolate + L-Serine (R00945, EC 2.1.2.1). Catalysed by glycine hydroxymethyltransferase: glyA (P423_13955).
Step 2: 5,10-Methylenetetrahydrofolate <=> 5,10-Methenyltetrahydrofolate. 5,10-Methylenetetrahydrofolate + NADP+ <=> 5,10-Methenyltetrahydrofolate + NADPH (R01220, EC 1.5.1.5). Catalysed by methylenetetrahydrofolate dehydrogenase (NADP+) / methenyltetrahydrofolate cyclohydrolase: P423_02695.
Step 3: 5,10-Methenyltetrahydrofolate <=> 10-Formyltetrahydrofolate. 5,10-Methenyltetrahydrofolate + H2O <=> 10-Formyltetrahydrofolate + H+ (R01655, EC 3.5.4.9). Catalysed by methylenetetrahydrofolate dehydrogenase (NADP+) / methenyltetrahydrofolate cyclohydrolase: P423_02695.
Step 4: 10-Formyltetrahydrofolate => Tetrahydrofolate. Reaction R00943. No gene is listed for this step.

## Further reactions
Coproporphyrin III => Fe-coproporphyrin III. Fe-coproporphyrin III + 2 H+ <=> Coproporphyrin III + Fe2+ (R11329, EC 4.99.1.9). Catalysed by protoporphyrin/coproporphyrin ferrochelatase: P423_02415.
D-Fructose 6-phosphate => D-Mannose 6-phosphate. D-Mannose 6-phosphate <=> D-Fructose 6-phosphate (R00772, EC 5.3.1.8). Catalysed by mannose-6-phosphate isomerase: P423_08635.
D-Glucose 1-phosphate => UDP-glucose. UTP + D-Glucose 1-phosphate <=> Diphosphate + UDP-glucose (R00289, EC 2.7.7.9). Catalysed by UTP--glucose-1-phosphate uridylyltransferase: P423_06990, P423_11585.
UDP-glucose => UDP-glucuronate. UDP-glucose + H2O + 2 NAD+ <=> UDP-glucuronate + 2 NADH + 2 H+ (R00286, EC 1.1.1.22). Catalysed by UDPglucose 6-dehydrogenase: P423_11520.
beta-D-Glucuronoside => D-Glucuronate. H2O + beta-D-Glucuronoside <=> D-Glucuronate + Alcohol (R01478, EC 3.2.1.31). Catalysed by beta-glucuronidase: P423_08650.
Thiamin monophosphate => Thiamine. Thiamin monophosphate + H2O <=> Thiamine + Orthophosphate (R02135, EC 3.1.3.1). Catalysed by alkaline phosphatase: P423_01950.
8-Amino-7-(carboxyamino)nonanoate => Dethiobiotin. 8-Amino-7-(carboxyamino)nonanoate + ATP <=> Dethiobiotin + ADP + Orthophosphate (R12934, EC 6.3.3.3). Catalysed by dethiobiotin synthetase: bioD.
Chorismate => 4-Amino-4-deoxychorismate. Chorismate + L-Glutamine <=> 4-Amino-4-deoxychorismate + L-Glutamate (R01716, EC 2.6.1.85). Catalysed by para-aminobenzoate synthetase component II: P423_18775; para-aminobenzoate synthetase component I: pabB (P423_09610).
4-Amino-4-deoxychorismate => 4-Aminobenzoate. 4-Amino-4-deoxychorismate <=> 4-Aminobenzoate + Pyruvate (R05553, EC 4.1.3.38). Catalysed by 4-amino-4-deoxychorismate lyase: P423_05895.
Phylloquinone => Phylloquinol. Phylloquinone + NADH + H+ <=> Phylloquinol + NAD+ (R03816, EC 1.6.5.2). Catalysed by NAD(P)H dehydrogenase (quinone): P423_05460, P423_15020; NAD(P)H dehydrogenase (quinone): P423_23475.
Heme => Heme O. Heme + H2O + trans,trans-Farnesyl diphosphate <=> Heme O + Diphosphate (R07411, EC 2.5.1.141). Catalysed by heme o synthase: P423_02175.
GTP => 7,8-Dihydroneopterin 3'-triphosphate. GTP + H2O <=> 7,8-Dihydroneopterin 3'-triphosphate + Formate (R00424, EC 3.5.4.16). Catalysed by GTP cyclohydrolase IA: P423_12115.
7,8-Dihydroneopterin 3'-triphosphate => 6-Pyruvoyltetrahydropterin. 7,8-Dihydroneopterin 3'-triphosphate <=> 6-Pyruvoyltetrahydropterin + Triphosphate (R04286, EC 4.2.3.12). Catalysed by 6-pyruvoyltetrahydropterin/6-carboxytetrahydropterin synthase: P423_15115.
4-Methyl-5-(2-phosphooxyethyl)thiazole + 4-Amino-5-hydroxymethyl-2-methylpyrimidine diphosphate => Thiamin monophosphate. 4-Amino-5-hydroxymethyl-2-methylpyrimidine diphosphate + 4-Methyl-5-(2-phosphooxyethyl)thiazole <=> Diphosphate + Thiamin monophosphate (R03223, EC 2.5.1.3). Catalysed by thiamine-phosphate pyrophosphorylase: P423_22135.
Menaquinone => Menaquinol. Menaquinone + H+ + NADH <=> Menaquinol + NAD+ (R02964, EC 1.6.5.2). Catalysed by NAD(P)H dehydrogenase (quinone): P423_05460, P423_15020; NAD(P)H dehydrogenase (quinone): P423_23475.
NAD+ => NADP+. ATP + NAD+ <=> ADP + NADP+ (R00104, EC 2.7.1.23). Catalysed by NAD+ kinase: ppnK (P423_14275).
Dihydrofolate <=> Folate. Dihydrofolate + NAD+ <=> Folate + NADH + H+ (R02235, EC 1.5.1.3). Catalysed by dihydrofolate reductase: folA.
Folate => Tetrahydrofolate. Tetrahydrofolate + 2 NAD+ <=> Folate + 2 NADH + 2 H+ (R00937, EC 1.5.1.3). Catalysed by dihydrofolate reductase: folA.
Tetrahydrofolate <=> THF-L-glutamate. ATP + Tetrahydrofolate + L-Glutamate <=> ADP + Orthophosphate + THF-L-glutamate (R00942, EC 6.3.2.17). Catalysed by dihydrofolate synthase / folylpolyglutamate synthase: P423_12910.
Folate => Tetrahydrofolate. Tetrahydrofolate + 2 NADP+ <=> Folate + 2 NADPH + 2 H+ (R00940, EC 1.5.1.3). Catalysed by dihydrofolate reductase: folA.
Dihydrofolate <=> Folate. Dihydrofolate + NADP+ <=> Folate + NADPH + H+ (R02236, EC 1.5.1.3). Catalysed by dihydrofolate reductase: folA.
4-Amino-5-hydroxymethyl-2-methylpyrimidine => 4-Amino-2-methyl-5-(phosphooxymethyl)pyrimidine. ATP + 4-Amino-5-hydroxymethyl-2-methylpyrimidine <=> ADP + 4-Amino-2-methyl-5-(phosphooxymethyl)pyrimidine (R03471, EC 2.7.1.49). Catalysed by hydroxymethylpyrimidine/phosphomethylpyrimidine kinase: P423_11860.
5-(2-Hydroxyethyl)-4-methylthiazole => 4-Methyl-5-(2-phosphooxyethyl)thiazole. ATP + 5-(2-Hydroxyethyl)-4-methylthiazole <=> ADP + 4-Methyl-5-(2-phosphooxyethyl)thiazole (R04448, EC 2.7.1.50). Catalysed by hydroxyethylthiazole kinase: P423_11865.
Enzyme N6-(dihydrolipoyl)lysine <=> Enzyme N6-(lipoyl)lysine. Enzyme N6-(dihydrolipoyl)lysine + NAD+ <=> Enzyme N6-(lipoyl)lysine + NADH + H+ (R07618, EC 1.8.1.4). Catalysed by dihydrolipoyl dehydrogenase: P423_00625, P423_22525.
Pyridoxal <=> Pyridoxal phosphate. ATP + Pyridoxal <=> ADP + Pyridoxal phosphate (R00174, EC 2.7.1.35). Catalysed by pyridoxine kinase: P423_08755, pdxK (P423_13415).
L-Methionine => S-Adenosyl-L-methionine. Orthophosphate + Diphosphate + S-Adenosyl-L-methionine <=> ATP + L-Methionine + H2O (R00177, EC 2.5.1.6). Catalysed by S-adenosylmethionine synthetase: P423_16135.
Nicotinamide => Nicotinate. Nicotinamide + H2O <=> Nicotinate + Ammonia (R01268, EC 3.5.1.19). Catalysed by nicotinamidase/pyrazinamidase: P423_09410.
Nicotinate => Nicotinate D-ribonucleotide. Nicotinate D-ribonucleotide + Diphosphate + ADP + Orthophosphate <=> Nicotinate + 5-Phospho-alpha-D-ribose 1-diphosphate + ATP + H2O + H+ (R01724, EC 6.3.4.21). Catalysed by nicotinate phosphoribosyltransferase: P423_05170.
Cob(I)alamin => Cobamide coenzyme. ATP + Cob(I)alamin <=> Triphosphate + Cobamide coenzyme (R01492, EC 2.5.1.154, 2.5.1.17). Catalysed by ethanolamine utilization cobalamin adenosyltransferase: P423_13560; cob(I)alamin adenosyltransferase: P423_07500.
Pyridoxine <=> Pyridoxine phosphate. ATP + Pyridoxine <=> ADP + Pyridoxine phosphate (R01909, EC 2.7.1.35). Catalysed by pyridoxine kinase: P423_08755, pdxK.
L-Cysteine => [Enzyme]-S-sulfanylcysteine. [Enzyme]-cysteine + L-Cysteine <=> [Enzyme]-S-sulfanylcysteine + L-Alanine (R07460, EC 2.8.1.7). Catalysed by cysteine desulfurase: P423_13880.
Octanoic acid => [Lipoyl-carrier protein E2]-N6-octanoyl-L-lysine. ATP + Octanoic acid + Lipoyl-carrier protein E2 <=> [Lipoyl-carrier protein E2]-N6-octanoyl-L-lysine + AMP + Diphosphate (R12429, EC 6.3.1.20). Catalysed by lipoate---protein ligase: lplA (P423_24910).
7,8-Dihydrobiopterin => Tetrahydrobiopterin. Tetrahydrobiopterin + NADP+ <=> 7,8-Dihydrobiopterin + NADPH + H+ (R11765, EC 1.5.1.3). Catalysed by dihydrofolate reductase: folA.
THF-polyglutamate <=> THF-polyglutamate. ATP + THF-polyglutamate(n) + L-Glutamate <=> ADP + Orthophosphate + THF-polyglutamate(n+1) (R04241, EC 6.3.2.17). Catalysed by dihydrofolate synthase / folylpolyglutamate synthase: P423_12910.

## Other genes on the map
P423_17750: hypothetical protein [K24843]

## Modules complete in this genome
Riboflavin biosynthesis, plants and bacteria, GTP => riboflavin/FMN/FAD (M00125)
Tetrahydrofolate biosynthesis, GTP => THF (M00126)
Thiamine biosynthesis, prokaryotes, AIR (+ DXP/tyrosine) => TMP/TPP (M00127)
Adenine ribonucleotide biosynthesis, IMP => ADP,ATP (M00049)
De novo pyrimidine biosynthesis, glutamine (+ PRPP) => UMP (M00051)
Pyrimidine ribonucleotide biosynthesis, UMP => UDP/UTP,CDP/CTP (M00052)
NAD biosynthesis, aspartate => quinolinate => NAD (M00115)
Menaquinone biosynthesis, chorismate (+ polyprenyl-PP) => menaquinol (M00116)
Ubiquinone biosynthesis, prokaryotes, chorismate (+ polyprenyl-PP) => ubiquinol (M00117)
Glutathione biosynthesis, glutamate => glutathione (M00118)
Pantothenate biosynthesis, valine/L-aspartate => pantothenate (M00119)
Coenzyme A biosynthesis, pantothenate => CoA (M00120)
Heme biosynthesis, plants and bacteria, glutamate => heme (M00121)
Biotin biosynthesis, pimeloyl-ACP/CoA => biotin (M00123)
Pyridoxal phosphate biosynthesis, erythrose-4P => pyridoxal-P (M00124)
Pimeloyl-ACP biosynthesis, BioC-BioH pathway, malonyl-ACP => pimeloyl-ACP (M00572)
Siroheme biosynthesis, glutamyl-tRNA => siroheme (M00846)
Lipoic acid biosynthesis, plants and bacteria, octanoyl-ACP => dihydrolipoyl-E2/H (M00881)
Molybdenum cofactor biosynthesis, GTP => molybdenum cofactor (M00880)
Ubiquinone biosynthesis, O2-independent, prokaryotes, chorismate (+ polyprenyl-PP) => ubiquinol (M00989)
